One subsystem of Path2Models BMID000000140566, a genome-scale metabolic model of Bos taurus: 2 reactions and 1 gene.
The model assigns no subsystems; reactions are grouped by the KEGG pathway of their KEGG reaction, so a group may be only a fragment of its pathway. Arrows are two-way because the pipeline did not curate directions.

1. 4-carboxymethylenebut-2-en-4-olide lactonohydrolase, EC 3.1.1.45
   H2O + 2,5-dichloro-trans-dienelactone <-> H(+) + 2,5-dichloro-4-oxohex-2-enedioate(2-)  (intracellular)
   Genes: CMBL

2. R05511, EC 3.1.1.45
   H2O + cis-2-chloro-4-carboxylatomethylenebut-2-en-1,4-olide <-> H(+) + 2-chloromaleylacetate  (intracellular)
   Genes: CMBL

Subsystem: Chlorocyclohexane and chlorobenzene degradation